Streptomycin biosynthesis - Helicobacter pylori Puno135
KEGG pathway heu00521
Organism: Helicobacter pylori Puno135 (Prokaryotes > Bacteria > Campylobacterota > Helicobacter)
The steps and any description are KEGG's general ones. This genome's genes are matched to them by orthology.
Class: Metabolism > Biosynthesis of other secondary metabolites

[Reactions]
- D-Glucose 1-phosphate <=> D-Glucose 6-phosphate (R08639, EC 5.4.2.2). Catalysed by phosphomannomutase / phosphoglucomutase: HPPN135_06550.
- D-Glucose => D-Glucose 6-phosphate. ATP + D-Glucose <=> ADP + D-Glucose 6-phosphate (R00299, EC 2.7.1.2). Catalysed by glucokinase: glk (HPPN135_05630).
